Degradation of aromatic compounds - Corynebacterium felinum
KEGG pathway cfeu01220
Organism: Corynebacterium felinum (Prokaryotes > Bacteria > Actinomycetota > Corynebacterium)
Derived from the reference map by orthology, which does not show that the pathway is active here.
Class: Pathway map

[Trans-cinnamate degradation, trans-cinnamate => acetyl-CoA (module M00545, partly present)]
(1) trans-Cinnamate => cis-3-(3-Carboxyethenyl)-3,5-cyclohexadiene-1,2-diol. trans-Cinnamate + Oxygen + NADH + H+ <=> cis-3-(3-Carboxyethenyl)-3,5-cyclohexadiene-1,2-diol + NAD+ (R06783, EC 1.14.12.19). Catalysed by 3-phenylpropionate/trans-cinnamate dioxygenase ferredoxin reductase component: bedA (CFELI_14025); 3-phenylpropionate/trans-cinnamate dioxygenase subunit alpha: hcaE1 (CFELI_14015), hcaE2 (CFELI_14055); 3-phenylpropionate/trans-cinnamate dioxygenase ferredoxin component: hcaC1 (CFELI_14020).
(2) cis-3-(3-Carboxyethenyl)-3,5-cyclohexadiene-1,2-diol => trans-2,3-Dihydroxycinnamate. cis-3-(3-Carboxyethenyl)-3,5-cyclohexadiene-1,2-diol + NAD+ <=> trans-2,3-Dihydroxycinnamate + NADH + H+ (R06785, EC 1.3.1.87). Catalysed by 2,3-dihydroxy-2,3-dihydrophenylpropionate dehydrogenase: bphB (CFELI_14035).
(3) From the substrate of step 1: trans-Cinnamate => trans-3-Hydroxycinnamate. Reaction R06781. No gene is listed for this step.
(4) trans-3-Hydroxycinnamate => trans-2,3-Dihydroxycinnamate. Reaction R06787. No gene is listed for this step.
(5) trans-2,3-Dihydroxycinnamate => 2-Hydroxy-6-ketononatrienedioate. trans-2,3-Dihydroxycinnamate + Oxygen <=> 2-Hydroxy-6-ketononatrienedioate (R06788, EC 1.13.11.16). Catalysed by 2,3-dihydroxyphenylpropionate 1,2-dioxygenase: mhpB (CFELI_13975).
(6) 2-Hydroxy-6-ketononatrienedioate => 2-Hydroxy-2,4-pentadienoate. 2-Hydroxy-6-ketononatrienedioate + H2O <=> 2-Hydroxy-2,4-pentadienoate + Fumarate (R06789, EC 3.7.1.14). Catalysed by 2-hydroxy-6-oxonona-2,4-dienedioate hydrolase: hsaD (CFELI_13970).
(7) 2-Hydroxy-2,4-pentadienoate => 4-Hydroxy-2-oxopentanoate. 2-Hydroxy-2,4-pentadienoate + H2O <=> 4-Hydroxy-2-oxopentanoate (R02601, EC 4.2.1.80). Catalysed by 2-oxopent-4-enoate/cis-2-oxohex-4-enoate hydratase: mhpD (CFELI_13980).
(8) 4-Hydroxy-2-oxopentanoate => Acetaldehyde. Acetaldehyde + Pyruvate <=> 4-Hydroxy-2-oxopentanoate (R00750, EC 4.1.3.39). Catalysed by 4-hydroxy 2-oxovalerate aldolase: CFELI_13990.
(9) Acetaldehyde => Acetyl-CoA. Acetaldehyde + CoA + NAD+ <=> Acetyl-CoA + NADH + H+ (R00228, EC 1.2.1.10). Catalysed by acetaldehyde dehydrogenase: mhpF (CFELI_13985).

[Further reactions]
  2-Hydroxy-cis-hex-2,4-dienoate => 4-Hydroxy-2-oxohexanoic acid. 2-Hydroxy-cis-hex-2,4-dienoate + H2O <=> 4-Hydroxy-2-oxohexanoic acid (R05864, EC 4.2.1.132). Catalysed by 2-oxopent-4-enoate/cis-2-oxohex-4-enoate hydratase: mhpD.
  2-Oxo-2,3-dihydrofuran-5-acetate => 3-Oxoadipate. 2-Oxo-2,3-dihydrofuran-5-acetate + H2O <=> 3-Oxoadipate (R02991, EC 3.1.1.24). Catalysed by 3-oxoadipate enol-lactonase: catD (CFELI_06210).
  Succinate + 2-Hydroxy-2,4-pentadienoate => 2-Hydroxy-6-oxonona-2,4-diene-1,9-dioate. 2-Hydroxy-2,4-pentadienoate + Succinate <=> 2-Hydroxy-6-oxonona-2,4-diene-1,9-dioate + H2O (R02603, EC 3.7.1.14). Catalysed by 2-hydroxy-6-oxonona-2,4-dienedioate hydrolase: hsaD.
  3-(2,3-Dihydroxyphenyl)propanoate => 2-Hydroxy-6-oxonona-2,4-diene-1,9-dioate. 3-(2,3-Dihydroxyphenyl)propanoate + Oxygen <=> 2-Hydroxy-6-oxonona-2,4-diene-1,9-dioate (R04376, EC 1.13.11.16). Catalysed by 2,3-dihydroxyphenylpropionate 1,2-dioxygenase: mhpB.
  Phenylpropanoate => cis-3-(Carboxy-ethyl)-3,5-cyclo-hexadiene-1,2-diol. Phenylpropanoate + Oxygen + NADH + H+ <=> cis-3-(Carboxy-ethyl)-3,5-cyclo-hexadiene-1,2-diol + NAD+ (R06782, EC 1.14.12.19). Catalysed by 3-phenylpropionate/trans-cinnamate dioxygenase ferredoxin reductase component: bedA; 3-phenylpropionate/trans-cinnamate dioxygenase subunit alpha: hcaE1, hcaE2; 3-phenylpropionate/trans-cinnamate dioxygenase ferredoxin component: hcaC1.
  cis-3-(Carboxy-ethyl)-3,5-cyclo-hexadiene-1,2-diol => 3-(2,3-Dihydroxyphenyl)propanoate. cis-3-(Carboxy-ethyl)-3,5-cyclo-hexadiene-1,2-diol + NAD+ <=> 3-(2,3-Dihydroxyphenyl)propanoate + NADH + H+ (R06784, EC 1.3.1.87). Catalysed by 2,3-dihydroxy-2,3-dihydrophenylpropionate dehydrogenase: bphB.
  1-Hydroxymethylnaphthalene => 1-Naphthaldehyde. 1-Hydroxymethylnaphthalene + NAD+ <=> 1-Naphthaldehyde + NADH + H+ (R06917, EC 1.1.1.1). Catalysed by alcohol dehydrogenase, propanol-preferring: adh (CFELI_12705).
  (2-Naphthyl)methanol => 2-Naphthaldehyde. (2-Naphthyl)methanol + NAD+ <=> 2-Naphthaldehyde + NADH + H+ (R06927, EC 1.1.1.1). Catalysed by alcohol dehydrogenase, propanol-preferring: adh.
